# Cardiolipin Biosynthesis CL(10:0/10:0/13:0/i-19:0) (SMP0175399, PW177091)

Organism: Homo sapiens
Category: Metabolic

## Description
Cardiolipin (CL) is an important component of the inner mitochondrial membrane where it constitutes about 20% of the total lipid composition. It is essential for the optimal function of numerous enzymes that are involved in mitochondrial energy metabolism (Wikipedia). Cardiolipin biosynthesis occurs mainly in the mitochondria, but there also exists an alternative synthesis route for CDP-diacylglycerol that takes place in the endoplasmic reticulum. This second route may supplement this pathway. All membrane-localized enzymes are coloured dark green in the image. First, dihydroxyacetone phosphate (or glycerone phosphate) from glycolysis is used by the cytosolic enzyme glycerol-3-phosphate dehydrogenase [NAD(+)] to synthesize sn-glycerol 3-phosphate. Second, the mitochondrial outer membrane enzyme glycerol-3-phosphate acyltransferase esterifies an acyl-group to the sn-1 position of sn-glycerol 3-phosphate to form 1-acyl-sn-glycerol 3-phosphate (lysophosphatidic acid or LPA). Third, the enzyme 1-acyl-sn-glycerol-3-phosphate acyltransferase converts LPA into phosphatidic acid (PA or 1,2-diacyl-sn-glycerol 3-phosphate) by esterifying an acyl-group to the sn-2 position of the glycerol backbone. PA is then transferred to the inner mitochondrial membrane to continue cardiolipin synthesis. Fourth, magnesium-dependent phosphatidate cytidylyltransferase catalyzes the conversion of PA into CDP-diacylglycerol. Fifth, CDP-diacylglycerol--glycerol-3-phosphate 3-phosphatidyltransferase synthesizes phosphatidylglycerophosphate (PGP). Sixth, phosphatidylglycerophosphatase and protein-tyrosine phosphatase dephosphorylates PGP to form phosphatidylglycerol (PG). Last, cardiolipin synthase catalyzes the synthesis of cardiolipin by transferring a phosphatidyl group from a second CDP-diacylglycerol to PG. It requires a divalent metal cation cofactor.

## Proteins
Glycerol-3-phosphate dehydrogenase [NAD(+)], cytoplasmic (GPD1, P21695); 1-Acyl-sn-glycerol-3-phosphate acyltransferase epsilon (AGPAT5, Q9NUQ2); Phosphatidate cytidylyltransferase 2 (CDS2, O95674); CDP-diacylglycerol--glycerol-3-phosphate 3-phosphatidyltransferase, mitochondrial (PGS1, Q32NB8); Phosphatidylglycerophosphatase and protein-tyrosine phosphatase 1 (PTPMT1, Q8WUK0); Cardiolipin synthase (CRLS1, Q9UJA2); Glycerol-3-phosphate acyltransferase

## Genes in the diagram
GPAM

## Metabolites
CDP-DG(10:0/10:0); Coenzyme A; Cytidine monophosphate; Cytidine triphosphate; Decanoyl-CoA; Dihydroxyacetone phosphate; Glycerol 3-phosphate; Hydrogen Ion; LysoPA(10:0/0:0); NAD; NADH; PA(10:0/10:0); PG(16:0/16:0); PGP(10:0/10:0); Phosphate; Pyrophosphate; Water

## Reactions among these elements
1. Dihydroxyacetone phosphate + NADH => Glycerol 3-phosphate + NAD; enzyme: Glycerol-3-phosphate dehydrogenase [NAD(+)], cytoplasmic (GPD1)
2. Decanoyl-CoA + Glycerol 3-phosphate => Coenzyme A + LysoPA(10:0/0:0); enzyme: Glycerol-3-phosphate acyltransferase (GPAM), glycerol-3-phosphate acyltransferase
3. LysoPA(10:0/0:0) + Decanoyl-CoA => Coenzyme A + PA(10:0/10:0); enzyme: 1-Acyl-sn-glycerol-3-phosphate acyltransferase epsilon

## References
PMID 16678169, PMID 21173190, PMID 22409430, PMID 18238778, PMID 16460752, PMID 24549054, PMID 7772607, PMID 14702039, PMID 17974005